A KEGG organism pathway
Organism: Geothrix sp. L227-G1 (Prokaryotes > Bacteria > Acidobacteriota > Geothrix)
The steps and any description are KEGG's general ones. This genome's genes are matched to them by orthology.
Only part of this genome's gene assignments is listed here.

## Reaction sequence 1 (genes listed for only part of it)
(1) Acetyl-[acyl-carrier protein] + Malonyl-[acyl-carrier protein] => Acetoacetyl-[acp]. Reaction R04355.
(2) Acetoacetyl-[acp] => (3R)-3-Hydroxybutanoyl-[acyl-carrier protein]. (3R)-3-Hydroxybutanoyl-[acyl-carrier protein] + NADP+ <=> Acetoacetyl-[acp] + NADPH + H+ (R04533, EC 1.1.1.100). Catalysed by 3-oxoacyl-[acyl-carrier protein] reductase: QOZ81_000610.
(3) (3R)-3-Hydroxybutanoyl-[acyl-carrier protein] => But-2-enoyl-[acyl-carrier protein]. (3R)-3-Hydroxybutanoyl-[acyl-carrier protein] <=> But-2-enoyl-[acyl-carrier protein] + H2O (R04428, EC 4.2.1.59). Catalysed by 3-hydroxyacyl-[acyl-carrier-protein] dehydratase: fabZ (QOZ81_000357).
(4) But-2-enoyl-[acyl-carrier protein] => Butyryl-[acp]. Reaction R04429 or R04430.
(5) Butyryl-[acp] + Malonyl-[acyl-carrier protein] => 3-Oxohexanoyl-[acp]. Reaction R04952.
(6) 3-Oxohexanoyl-[acp] => (3R)-3-Hydroxyhexanoyl-[acyl-carrier protein]. (3R)-3-Hydroxyhexanoyl-[acyl-carrier protein] + NADP+ <=> 3-Oxohexanoyl-[acp] + NADPH + H+ (R04953, EC 1.1.1.100). Catalysed by 3-oxoacyl-[acyl-carrier protein] reductase: QOZ81_000610.
(7) (3R)-3-Hydroxyhexanoyl-[acyl-carrier protein] => trans-Hex-2-enoyl-[acp]. (3R)-3-Hydroxyhexanoyl-[acyl-carrier protein] <=> trans-Hex-2-enoyl-[acp] + H2O (R04954, EC 4.2.1.59). Catalysed by 3-hydroxyacyl-[acyl-carrier-protein] dehydratase: fabZ.
(8) trans-Hex-2-enoyl-[acp] => Hexanoyl-[acp]. Reaction R04955 or R04956.
(9) Hexanoyl-[acp] + Malonyl-[acyl-carrier protein] => 3-Oxooctanoyl-[acp]. Reaction R04957.
(10) 3-Oxooctanoyl-[acp] => (3R)-3-Hydroxyoctanoyl-[acyl-carrier protein]. (3R)-3-Hydroxyoctanoyl-[acyl-carrier protein] + NADP+ <=> 3-Oxooctanoyl-[acp] + NADPH + H+ (R04536, EC 1.1.1.100). Catalysed by 3-oxoacyl-[acyl-carrier protein] reductase: QOZ81_000610.
(11) (3R)-3-Hydroxyoctanoyl-[acyl-carrier protein] => trans-Oct-2-enoyl-[acp]. (3R)-3-Hydroxyoctanoyl-[acyl-carrier protein] <=> trans-Oct-2-enoyl-[acp] + H2O (R04537, EC 4.2.1.59). Catalysed by 3-hydroxyacyl-[acyl-carrier-protein] dehydratase: fabZ.
(12) trans-Oct-2-enoyl-[acp] => Octanoyl-[acp]. Reaction R04958 or R04959.
(13) Octanoyl-[acp] + Malonyl-[acyl-carrier protein] => 3-Oxodecanoyl-[acp]. Reaction R04960.
(14) 3-Oxodecanoyl-[acp] => (3R)-3-Hydroxydecanoyl-[acyl-carrier protein]. (3R)-3-Hydroxydecanoyl-[acyl-carrier protein] + NADP+ <=> 3-Oxodecanoyl-[acp] + NADPH (R04534, EC 1.1.1.100). Catalysed by 3-oxoacyl-[acyl-carrier protein] reductase: QOZ81_000610.
(15) (3R)-3-Hydroxydecanoyl-[acyl-carrier protein] => trans-Dec-2-enoyl-[acp]. (3R)-3-Hydroxydecanoyl-[acyl-carrier protein] <=> trans-Dec-2-enoyl-[acp] + H2O (R04535, EC 4.2.1.59). Catalysed by 3-hydroxyacyl-[acyl-carrier-protein] dehydratase: fabZ.
(16) trans-Dec-2-enoyl-[acp] => Decanoyl-[acp]. Reaction R04961 or R04962.
(17) Decanoyl-[acp] + Malonyl-[acyl-carrier protein] => 3-Oxododecanoyl-[acp]. Reaction R04963.
(18) 3-Oxododecanoyl-[acp] => (3R)-3-Hydroxydodecanoyl-[acyl-carrier protein]. (3R)-3-Hydroxydodecanoyl-[acyl-carrier protein] + NADP+ <=> 3-Oxododecanoyl-[acp] + NADPH + H+ (R04964, EC 1.1.1.100). Catalysed by 3-oxoacyl-[acyl-carrier protein] reductase: QOZ81_000610.
(19) (3R)-3-Hydroxydodecanoyl-[acyl-carrier protein] => trans-Dodec-2-enoyl-[acp]. (3R)-3-Hydroxydodecanoyl-[acyl-carrier protein] <=> trans-Dodec-2-enoyl-[acp] + H2O (R04965, EC 4.2.1.59). Catalysed by 3-hydroxyacyl-[acyl-carrier-protein] dehydratase: fabZ.
(20) trans-Dodec-2-enoyl-[acp] => Dodecanoyl-[acyl-carrier protein]. Reaction R04724 or R04725.
(21) Dodecanoyl-[acyl-carrier protein] + Malonyl-[acyl-carrier protein] => 3-Oxotetradecanoyl-[acp]. Reaction R04726.
(22) 3-Oxotetradecanoyl-[acp] => (3R)-3-Hydroxytetradecanoyl-[acyl-carrier protein]. (3R)-3-Hydroxytetradecanoyl-[acyl-carrier protein] + NADP+ <=> 3-Oxotetradecanoyl-[acp] + NADPH + H+ (R04566, EC 1.1.1.100). Catalysed by 3-oxoacyl-[acyl-carrier protein] reductase: QOZ81_000610.
(23) (3R)-3-Hydroxytetradecanoyl-[acyl-carrier protein] => trans-Tetradec-2-enoyl-[acp]. (3R)-3-Hydroxytetradecanoyl-[acyl-carrier protein] <=> trans-Tetradec-2-enoyl-[acp] + H2O (R04568, EC 4.2.1.59). Catalysed by 3-hydroxyacyl-[acyl-carrier-protein] dehydratase: fabZ.
(24) trans-Tetradec-2-enoyl-[acp] => Tetradecanoyl-[acp]. Reaction R04966 or R04967.
(25) Tetradecanoyl-[acp] + Malonyl-[acyl-carrier protein] => 3-Oxohexadecanoyl-[acp]. Reaction R04968.
(26) 3-Oxohexadecanoyl-[acp] => (3R)-3-Hydroxypalmitoyl-[acyl-carrier protein]. (3R)-3-Hydroxypalmitoyl-[acyl-carrier protein] + NADP+ <=> 3-Oxohexadecanoyl-[acp] + NADPH + H+ (R04543, EC 1.1.1.100). Catalysed by 3-oxoacyl-[acyl-carrier protein] reductase: QOZ81_000610.
(27) (3R)-3-Hydroxypalmitoyl-[acyl-carrier protein] => trans-Hexadec-2-enoyl-[acp]. (3R)-3-Hydroxypalmitoyl-[acyl-carrier protein] <=> trans-Hexadec-2-enoyl-[acp] + H2O (R04544, EC 4.2.1.59). Catalysed by 3-hydroxyacyl-[acyl-carrier-protein] dehydratase: fabZ.
(28) trans-Hexadec-2-enoyl-[acp] => Hexadecanoyl-[acp]. Reaction R04969 or R04970.

## Further reactions
Palmitoyl-CoA => trans-Hexadec-2-enoyl-CoA. Palmitoyl-CoA + FAD <=> trans-Hexadec-2-enoyl-CoA + FADH2 (R01279, EC 1.3.8.7). Catalysed by acyl-CoA dehydrogenase: QOZ81_000850.
Tetradecanoyl-CoA => trans-Tetradec-2-enoyl-CoA. Tetradecanoyl-CoA + FAD <=> trans-Tetradec-2-enoyl-CoA + FADH2 (R03990, EC 1.3.8.7). Catalysed by acyl-CoA dehydrogenase: QOZ81_000850.
Lauroyl-CoA => 2-trans-Dodecenoyl-CoA. Lauroyl-CoA + FAD <=> 2-trans-Dodecenoyl-CoA + FADH2 (R03857, EC 1.3.8.7). Catalysed by acyl-CoA dehydrogenase: QOZ81_000850.
Decanoyl-CoA => trans-Dec-2-enoyl-CoA. Decanoyl-CoA + FAD <=> trans-Dec-2-enoyl-CoA + FADH2 (R04754, EC 1.3.8.7). Catalysed by acyl-CoA dehydrogenase: QOZ81_000850.
Octanoyl-CoA => trans-Oct-2-enoyl-CoA. Octanoyl-CoA + FAD <=> trans-Oct-2-enoyl-CoA + FADH2 (R03777, EC 1.3.8.7). Catalysed by acyl-CoA dehydrogenase: QOZ81_000850.
Hexanoyl-CoA => trans-Hex-2-enoyl-CoA. Hexanoyl-CoA + FAD <=> trans-Hex-2-enoyl-CoA + FADH2 (R04751, EC 1.3.8.7). Catalysed by acyl-CoA dehydrogenase: QOZ81_000850.
3-Oxohexanoyl-CoA <=> Butanoyl-CoA + Acetyl-CoA. Acetyl-CoA + Butanoyl-CoA <=> CoA + 3-Oxohexanoyl-CoA (R01177, EC 2.3.1.9). Catalysed by acetyl-CoA C-acetyltransferase: QOZ81_001379.
Butanoyl-CoA <=> Crotonoyl-CoA. Butanoyl-CoA + FAD <=> FADH2 + Crotonoyl-CoA (R01175, EC 1.3.8.7). Catalysed by acyl-CoA dehydrogenase: QOZ81_000850.
Acetoacetyl-CoA <=> Acetyl-CoA. 2 Acetyl-CoA <=> CoA + Acetoacetyl-CoA (R00238, EC 2.3.1.9). Catalysed by acetyl-CoA C-acetyltransferase: QOZ81_001379.
Acetyl-CoA => Malonyl-CoA. ATP + Acetyl-CoA + HCO3- <=> ADP + Orthophosphate + Malonyl-CoA (R00742, EC 6.4.1.2). Catalysed by acetyl-CoA carboxylase carboxyl transferase subunit beta: accD (QOZ81_000112).
Malonyl-CoA => Malonyl-[acyl-carrier protein]. Malonyl-CoA + Acyl-carrier protein <=> CoA + Malonyl-[acyl-carrier protein] (R01626, EC 2.3.1.39). Catalysed by [acyl-carrier-protein] S-malonyltransferase: fabD (QOZ81_002387).
3-Oxostearoyl-[acp] => (3R)-3-Hydroxyoctadecanoyl-[acyl-carrier protein]. 3-Oxostearoyl-[acp] + NADPH + H+ <=> (3R)-3-Hydroxyoctadecanoyl-[acyl-carrier protein] + NADP+ (R07763, EC 1.1.1.100). Catalysed by 3-oxoacyl-[acyl-carrier protein] reductase: QOZ81_000610.
(3R)-3-Hydroxyoctadecanoyl-[acyl-carrier protein] => (2E)-Octadecenoyl-[acp]. (3R)-3-Hydroxyoctadecanoyl-[acyl-carrier protein] <=> (2E)-Octadecenoyl-[acp] + H2O (R07764, EC 2.3.1.-, 4.2.1.-). Catalysed by 3-hydroxyacyl-[acyl-carrier-protein] dehydratase: fabZ.

This pathway is Fatty acid metabolism - Geothrix sp. L227-G1.
KEGG pathway get01212
Class: Pathway map

## Modules complete in this genome
Fatty acid biosynthesis, elongation (M00083)
